# 1-Acyl-sn-glycero-3-phosphoglycerol (N-C16:0) metabolism (SMP0678410)

Organism: Acinetobacter radioresistens NIPH 2130
Category: Metabolite Pathway / Metabolic
Propagated by homology from SMP0653502

## Description
The metabolism of 1-Acyl-sn-glycero-3-phosphoethanolamine compounds represents a tightly coordinated sequence of biosynthetic and degradative processes that connect lipid metabolism with central carbon pathways such as glycolysis. The pathway typically begins with the formation of glycerol 3-phosphate, generated through the NADPH-dependent reduction of dihydroxyacetone phosphate (DHAP) by glycerol-3-phosphate dehydrogenase, linking the lipid pathway to glycolytic intermediates. This glycerol 3-phosphate then serves as a foundational scaffold for phospholipid biosynthesis. In the first acylation step, glycerol-3-phosphate acyltransferase transfers an acyl group from a corresponding acyl-CoA (such as lauroyl-, myristoyl-, or palmitoyl-CoA) to the sn-1 position, producing a lysophosphatidic acid (LysoPA) species. A second acyl chain, typically unsaturated, is added at the sn-2 position by 1-acylglycerol-3-phosphate O-acyltransferase, forming a fully acylated phosphatidic acid (PA). This PA is then activated by CDP-diglyceride synthetase using cytidine triphosphate (CTP) to yield CDP-diacylglycerol (CDP-DG), a key intermediate in the biosynthesis of phospholipids. Through the action of phosphatidylserine synthase, L-serine is incorporated to form phosphatidylserine (PS), which is subsequently decarboxylated by phosphatidylserine decarboxylase to produce phosphatidylethanolamine (PE). This PE can then undergo N-acylation of its ethanolamine headgroup, catalyzed by phospholipase A1, which transfers an additional acyl group (often saturated) from an acyl-CoA to form 1-Acyl-sn-glycero-3-phosphoethanolamine (N-acyl-PE). At this point, the N-acyl-PE molecule may function as a membrane-associated signaling or structural lipid. However, it can also be routed back into central metabolism. Glycerophosphoryl diester phosphodiesterase hydrolyzes the compound to yield 1-acyl-sn-glycerol 3-phosphate, ethanolamine, and a proton. The liberated ethanolamine is further catabolized by ethanolamine ammonia-lyase, which converts it into acetaldehyde and ammonia. Acetaldehyde is then oxidized by acetaldehyde dehydrogenase in the presence of NAD⁺ and Coenzyme A to form acetyl-CoA, a core metabolic intermediate that feeds directly into the TCA cycle or glycolysis via the acetyl-CoA.